One subsystem of . (ModelSEED/MicrobiomeNotebooks), a genome-scale metabolic model of Bacteroides caccae ATCC 43185: 7 reactions and 7 genes.
The model file names no subsystems; reactions are grouped by the subsystem or pathway that their identifiers have in BiGG, VMH, KEGG or MetaCyc, so a group may be only a fragment of its pathway.

- ATP + BIOT → PPi + Biotinyl-5-AMP in the cytosol. Biotin:CoA ligase (AMP-forming) (EC 6.2.1.11, 6.3.4.10, 6.3.4.11), encoded by BGJBIG_00325.
- Biotinyl-5-AMP + Apo-[carboxylase] ⇌ AMP + H+ + Holo-[carboxylase] in the cytosol. Biotinyl-5'-AMP:apo-[carboxylase] ligase (AMP-forming) (EC 6.3.4.10, 6.3.4.11, 6.3.4.15), encoded by BGJBIG_00325.
- L-Alanine + H+ + Pimeloyl-CoA → CoA + CO2 + 8-Amino-7-oxononanoate in the cytosol. 6-Carboxyhexanoyl-CoA:L-alanine C-carboxyhexanoyltransferase (decarboxylating) (EC 2.3.1.47), encoded by BGJBIG_13715 or BGJBIG_15685.
- S-Adenosyl-L-methionine + 8-Amino-7-oxononanoate ⇌ 7-8-Diaminononanoate + S-Adenosyl-4-methylthio-2-oxobutanoate in the cytosol. S-Adenosyl-L-methionine:8-amino-7-oxononanoate aminotransferase (EC 2.6.1.62), encoded by BGJBIG_15680.
- ATP + CO2 + 7-8-Diaminononanoate → ADP + Phosphate + 3 H+ + Dethiobiotin in the cytosol. 7,8-Diaminononanoate:carbon-dioxide cyclo-ligase (EC 6.3.3.3), encoded by BGJBIG_15695 or BGJBIG_15700.
- H2O + O-[S-(6-methoxycarbonylhexanoyl)pantetheine-4'-phosphoryl]-L-serine(1-) residue ⇌ Methanol + 7-Hydroxy-7-oxoheptanoyl-[acyl-carrier protein] in the cytosol. pimelyl-[acyl-carrier protein] methyl ester hydrolase (EC 3.1.1.85), encoded by BGJBIG_15690.
- L-Alanine + H+ + 7-Hydroxy-7-oxoheptanoyl-[acyl-carrier protein] → CO2 + 8-Amino-7-oxononanoate + ACP in the cytosol. RXN-11484 (EC 2.3.1.47), encoded by BGJBIG_13715 or BGJBIG_15685.

Subsystem: Biotin metabolism